Recon3D (esig626/Metabolic_Networks): Transport, mitochondrial (part 1 of 3)
Organism: Homo sapiens
530 reactions and 61 genes.

1. 5-Glutamyl-10Fthf Transport, Mitochondrial
   10-Formyltetrahydrofolate-[Glu](5) [mitochondrion] => 10-Formyltetrahydrofolate-[Glu](5) [cytosol]
   Evidence: PMID 11375437
   Note: mechanism is unknown IT

2. 6-Glutamyl-10Fthf Transport, Mitochondrial
   10-Formyltetrahydrofolate-[Glu](6) [mitochondrion] => 10-Formyltetrahydrofolate-[Glu](6) [cytosol]
   Evidence: PMID 11375437
   Note: mechanism is unknown IT

3. 7-Glutamyl-10Fthf Transport, Mitochondrial
   10-Formyltetrahydrofolate-[Glu](7) [mitochondrion] => 10-Formyltetrahydrofolate-[Glu](7) [cytosol]
   Evidence: PMID 11375437
   Note: mechanism is unknown IT

4. 10-Formyltetrahydrofolate Mitochondrial Transport via Diffusion
   10-Formyltetrahydrofolate [cytosol] <=> 10-Formyltetrahydrofolate [mitochondrion]
   Evidence: PMID 11375437

5. 11-Deoxycortisol Intracellular Transport
   11-Deoxycortisol [cytosol] <=> 11-Deoxycortisol [mitochondrion]
   Note: unknown mechanism NJ

6. 11-Deoxycorticosterone Intracellular Transport
   11-Deoxycorticosterone [cytosol] <=> 11-Deoxycorticosterone [mitochondrion]
   Note: unknown mechanism NJ

7. 24, 25-Dihydroxyvitamin D2 Transport from Mitochondria
   24R,25-Dihyoxyvitamin D2 [mitochondrion] => 24R,25-Dihyoxyvitamin D2 [cytosol]

8. 24, 25-Dihydroxyvitamin D3 Transport from Mitochondria
   (24R)-24,25-Dihydroxycalciol [mitochondrion] => (24R)-24,25-Dihydroxycalciol [cytosol]

9. 3-Amino-Isobutyrate Transport, Mitochondrial
   (S)-3-Aminoisobutyric Acid [mitochondrion] => (S)-3-Aminoisobutyric Acid [cytosol]
   Genes: ABAT or ABAT

10. 3-Methyl-2-Oxobutanoate Mitochondrial Transport via Proton Symport
   Proton [cytosol] + 3-Methyl-2-Oxobutanoate [cytosol] => Proton [mitochondrion] + 3-Methyl-2-Oxobutanoate [mitochondrion]
   Evidence: PMID 8428987

11. HMR_3746
   3-Methyl-2-Oxobutanoate [cytosol] <=> 3-Methyl-2-Oxobutanoate [mitochondrion]

12. 3-Methyl-2-Oxopentanoate Mitochondrial Transport via Proton Symport
   Proton [cytosol] + 3-Methyl-2-Oxopentanoate [cytosol] => Proton [mitochondrion] + 3-Methyl-2-Oxopentanoate [mitochondrion]
   Evidence: PMID 8428987

13. 4-Aminobutanoate Mitochondrial Transport via Diffusion
   4-Aminobutanoate [cytosol] <=> 4-Aminobutanoate [mitochondrion]
   Evidence: PMID 10407778

14. 4-Methyl-2-Oxopentanoate Mitochondrial Transport via Proton Symport
   Proton [cytosol] + 4-Methyl-2-Oxopentanoate [cytosol] => Proton [mitochondrion] + 4-Methyl-2-Oxopentanoate [mitochondrion]
   Evidence: PMID 8428987

15. 4-Methylpentanal Transport, Mitochondrial
   4-Methylpentanal [cytosol] <=> 4-Methylpentanal [mitochondrion]
   Evidence: PMID 8428987

16. 5-Glutamyl-Thf Transport, M Mitochondrial
   Pentaglutamyl Folate (Thf) [mitochondrion] => Pentaglutamyl Folate (Thf) [cytosol]
   Evidence: PMID 11375437
   Note: unknown mechanism. IT

17. 6-Glutamyl-Dhf Transport, M Mitochondrial
   Hexaglutamyl Folate (Dhf) [mitochondrion] => Hexaglutamyl Folate (Dhf) [cytosol]
   Evidence: PMID 11375437
   Note: unknown mechanism. IT

18. 6-Glutamyl-Thf Transport, M Mitochondrial
   Hexaglutamyl Folate (Thf) [mitochondrion] => Hexaglutamyl Folate (Thf) [cytosol]
   Evidence: PMID 11375437
   Note: unknown mechanism. IT

19. 7-Glutamyl-Dhf Transport, M Mitochondrial
   Heptaglutamyl Folate (Dhf) [mitochondrion] => Heptaglutamyl Folate (Dhf) [cytosol]
   Evidence: PMID 11375437
   Note: unknown mechanism. IT

20. 7-Glutamyl-Thf Transport, M Mitochondrial
   Heptaglutamyl Folate (Thf) [mitochondrion] => Heptaglutamyl Folate (Thf) [cytosol]
   Evidence: PMID 11375437
   Note: unknown mechanism. IT

21. Aminoacetone Transport, Mitochondrial
   Ammonioacetone [mitochondrion] => Ammonioacetone [cytosol]

22. Acetoacetate Mitochondrial Transport via H+ Symport
   Proton [cytosol] + Acetoacetate [cytosol] <=> Proton [mitochondrion] + Acetoacetate [mitochondrion]
   Genes: SLC16A1
   Evidence: PMID 28726, 627555
   Note: IT, TDV changed name from "tm2" to "t2m" - NCD

23. Active Transport
   Pyruvate [mitochondrion] + Acetoacetate [cytosol] <=> Pyruvate [cytosol] + Acetoacetate [mitochondrion]

24. Pyruvate Mitochondrial Transport via Proton Symport
   Proton [cytosol] + Pyruvate [cytosol] <=> Proton [mitochondrion] + Pyruvate [mitochondrion]
   Genes: SLC16A1
   Evidence: PMID 14598172, 6987111
   Note: IF changed name from "tm" to "t2m" - NCD

25. Acetaldehyde Mitochondrial Diffusion
   Acetaldehyde [mitochondrion] <=> Acetaldehyde [cytosol]
   Evidence: PMID 9028626

26. Acetone Mitochondrial Transport via Proton Symport
   Proton [cytosol] + Acetone [cytosol] <=> Proton [mitochondrion] + Acetone [mitochondrion]
   Genes: SLC16A1

27. Free Diffusion
   Acetone [mitochondrion] => Acetone [extracellular space]
   Evidence: PMID 4358819

28. O-Acetylcarnintine Transport into Mitochondria via Diffusion
   O-Acetylcarnitine [cytosol] <=> O-Acetylcarnitine [mitochondrion]
   Genes: SLC25A20
   Evidence: PMID 14598172, 977593

29. Mitochondrial Carrier (Mc) Tcdb:2.A.29.8.3
   O-Acetylcarnitine [cytosol] + L-Carnitine [mitochondrion] <=> O-Acetylcarnitine [mitochondrion] + L-Carnitine [cytosol]
   Genes: SLC25A20
   Evidence: PMID 14598172, 1735445, 18406340, 1988962, 2351134, 2355017, 6361812, 7892212, 8132483

30. L-Carnitine Transport Out of Mitochondria via Diffusion
   L-Carnitine [mitochondrion] <=> L-Carnitine [cytosol]
   Genes: SLC25A20
   Evidence: PMID 14598172

31. Facilitated Diffusion
   L-Carnitine [cytosol] + Palmitoleoyl-Carnitine [mitochondrion] <=> L-Carnitine [mitochondrion] + Palmitoleoyl-Carnitine [cytosol]
   Evidence: PMID 14598172, 1735445, 18406340, 1988962, 2351134, 2355017, 6361812, 7892212, 8132483

32. Facilitated Diffusion
   L-Carnitine [cytosol] + Malonyl-Carnitin [mitochondrion] <=> L-Carnitine [mitochondrion] + Malonyl-Carnitin [cytosol]
   Evidence: PMID 14598172, 1735445, 18406340, 1988962, 2351134, 2355017, 6361812, 7892212, 8132483

33. Mitochondrial Carrier (Mc) Tcdb:2.A.29.8.3
   L-Carnitine [mitochondrion] + Octanoyl Carnitine [cytosol] <=> L-Carnitine [cytosol] + Octanoyl Carnitine [mitochondrion]
   Genes: SLC25A20
   Evidence: PMID 14598172, 1735445, 18406340, 1988962, 2351134, 2355017, 6361812, 7892212, 8132483

34. Facilitated Diffusion
   L-Carnitine [cytosol] + C20:4 Carnitine [peroxisome] => C20:4 Carnitine [cytosol] + L-Carnitine [peroxisome]
   Evidence: PMID 14598172, 1735445, 18406340, 1988962, 2351134, 2355017, 6361812, 7892212, 8132483

35. HMR 2757
   L-Carnitine [cytosol] + C20:4 Carnitine [mitochondrion] <=> L-Carnitine [mitochondrion] + C20:4 Carnitine [cytosol]
   Genes: SLC22A9 or SLC22A1 or SLC25A20 or SLC25A29 or SLC22A4

36. Mitochondrial Carrier (Mc) Tcdb:2.A.29.8.3
   L-Carnitine [mitochondrion] + L-Palmitoylcarnitine [cytosol] <=> L-Carnitine [cytosol] + L-Palmitoylcarnitine [mitochondrion]
   Genes: SLC25A20
   Evidence: PMID 14598172, 1735445, 18406340, 1988962, 2351134, 2355017, 6361812, 7892212, 8132483

37. Mitochondrial Carrier (Mc) Tcdb:2.A.29.8.3
   L-Carnitine [mitochondrion] + L-Oleoylcarnitine [cytosol] <=> L-Carnitine [cytosol] + L-Oleoylcarnitine [mitochondrion]
   Genes: SLC25A20
   Evidence: PMID 14598172, 1735445, 18406340, 1988962, 2351134, 2355017, 6361812, 7892212, 8132483

38. Mitochondrial Carrier (Mc) Tcdb:2.A.29.8.3
   L-Carnitine [mitochondrion] + O-Propanoylcarnitine [cytosol] <=> L-Carnitine [cytosol] + O-Propanoylcarnitine [mitochondrion]
   Genes: SLC25A20
   Evidence: PMID 14598172, 1735445, 18406340, 1988962, 2351134, 2355017, 6361812, 7892212, 8132483

39. Mitochondrial Carrier (Mc) Tcdb:2.A.29.8.3
   L-Carnitine [mitochondrion] + Butyryl Carnitine [cytosol] <=> L-Carnitine [cytosol] + Butyryl Carnitine [mitochondrion]
   Genes: SLC25A20
   Evidence: PMID 14598172, 1735445, 18406340, 1988962, 2351134, 2355017, 6361812, 7892212, 8132483

40. Transport of Bytyrylcarnitine into Mitochondrial Matrix
   Butyryl Carnitine [cytosol] <=> Butyryl Carnitine [mitochondrion]
   Genes: SLC25A20

41. Transport of Hexadecenoate (N-C16:1) via Carnitine Antiport, Mitochondrial
   L-Carnitine [mitochondrion] + Hexadecenoate (N-C16:1) [cytosol] <=> L-Carnitine [cytosol] + Hexadecenoate (N-C16:1) [mitochondrion]
   Evidence: PMID 22041191
   Note: taken from adipocyte model

42. HMR 2603
   L-Carnitine [cytosol] + Dodecanoylcarnitine [mitochondrion] <=> L-Carnitine [mitochondrion] + Dodecanoylcarnitine [cytosol]
   Genes: SLC22A9 or SLC22A1 or SLC25A20 or SLC25A29 or SLC22A4

43. Carnitine O-Acetyltransferase, EC 2.3.1.7
   Coenzyme A + Dodecanoylcarnitine <=> L-Carnitine + Lauroyl Coenzyme A  (mitochondrion)
   Genes: CRAT or CPT2

44. HMR_2606
   L-Carnitine [cytosol] + Tridecanoylcarnitine [mitochondrion] <=> L-Carnitine [mitochondrion] + Tridecanoylcarnitine [cytosol]
   Genes: SLC22A9 or SLC22A1 or SLC25A20 or SLC25A29 or SLC22A4

45. Carnitine O-Acetyltransferase, EC 2.3.1.7
   Coenzyme A + Tridecanoylcarnitine <=> L-Carnitine + Tridecanoyl Coenzyme A  (mitochondrion)
   Genes: CRAT or CPT2

46. HMR 2609
   L-Carnitine [cytosol] + Tetradecanoylcarnitine [mitochondrion] <=> L-Carnitine [mitochondrion] + Tetradecanoylcarnitine [cytosol]
   Genes: SLC22A9 or SLC22A1 or SLC25A20 or SLC25A29 or SLC22A4

47. Carnitine O-Acetyltransferase, EC 2.3.1.7
   Coenzyme A + Tetradecanoylcarnitine <=> L-Carnitine + Myristoyl Coenzyme A  (mitochondrion)
   Genes: CRAT or CPT2

48. HMR_2612
   L-Carnitine [cytosol] + Tetradecenoylcarnitine(5) [mitochondrion] <=> L-Carnitine [mitochondrion] + Tetradecenoylcarnitine(5) [cytosol]
   Genes: SLC22A9 or SLC22A1 or SLC25A20 or SLC25A29 or SLC22A4

49. Carnitine O-Acetyltransferase, EC 2.3.1.7
   2 Proton + L-Carnitine + 9E-Tetradecenoyl Coenzyme A <=> Coenzyme A + Tetradecenoylcarnitine(5)  (mitochondrion)
   Genes: CRAT or CPT2

50. HMR_2616
   L-Carnitine [cytosol] + Tetradecenoylcarnitine(7) [mitochondrion] <=> L-Carnitine [mitochondrion] + Tetradecenoylcarnitine(7) [cytosol]
   Genes: SLC22A9 or SLC22A1 or SLC25A20 or SLC25A29 or SLC22A4

51. Carnitine O-Acetyltransferase, EC 2.3.1.7
   L-Carnitine + Cis-Myrist-7-Enoyl Coenzyme A <=> Coenzyme A + Tetradecenoylcarnitine(7)  (mitochondrion)
   Genes: CRAT or CPT2

52. HMR 2621
   L-Carnitine [cytosol] + Tetradecenoylcarnitine(9) [mitochondrion] <=> L-Carnitine [mitochondrion] + Tetradecenoylcarnitine(9) [cytosol]
   Genes: SLC22A9 or SLC22A1 or SLC25A20 or SLC25A29 or SLC22A4

53. Carnitine O-Acetyltransferase, EC 2.3.1.7
   L-Carnitine + 5Z-Tetradecenoyl Coenzyme A <=> Coenzyme A + Tetradecenoylcarnitine(9)  (mitochondrion)
   Genes: CRAT or CPT2

54. HMR 2624
   L-Carnitine [cytosol] + Pentadecanoylcarnitine [mitochondrion] <=> L-Carnitine [mitochondrion] + Pentadecanoylcarnitine [cytosol]
   Genes: SLC22A9 or SLC22A1 or SLC25A20 or SLC25A29 or SLC22A4

55. HMR 2634
   L-Carnitine [cytosol] + Trans-Hexadec-2-Enoyl Carnitine [mitochondrion] <=> L-Carnitine [mitochondrion] + Trans-Hexadec-2-Enoyl Carnitine [cytosol]
   Genes: SLC22A9 or SLC22A1 or SLC25A20 or SLC25A29 or SLC22A4

56. Carnitine O-Acetyltransferase, EC 2.3.1.7
   L-Carnitine + 7Z-Hexadecenoyl Coenzyme A <=> Coenzyme A + Trans-Hexadec-2-Enoyl Carnitine  (mitochondrion)
   Genes: CRAT or CPT2

57. HMR 2644
   L-Carnitine [cytosol] + Heptadecanoylcarnitine [mitochondrion] <=> L-Carnitine [mitochondrion] + Heptadecanoylcarnitine [cytosol]
   Genes: SLC22A9 or SLC22A1 or SLC25A20 or SLC25A29 or SLC22A4

58. HMR 2649
   L-Carnitine [cytosol] + Heptadecenoylcarnitine(7) [mitochondrion] <=> L-Carnitine [mitochondrion] + Heptadecenoylcarnitine(7) [cytosol]
   Genes: SLC22A9 or SLC22A1 or SLC25A20 or SLC25A29 or SLC22A4

59. Carnitine O-Acetyltransferase, EC 2.3.1.7
   L-Carnitine + 10Z-Heptadecenoyl Coenzyme A <=> Coenzyme A + Heptadecenoylcarnitine(7)  (mitochondrion)
   Genes: CRAT or CPT2

60. HMR 2652
   L-Carnitine [cytosol] + Heptadecenoylcarnitine(8) [mitochondrion] <=> L-Carnitine [mitochondrion] + Heptadecenoylcarnitine(8) [cytosol]
   Genes: SLC22A9 or SLC22A1 or SLC25A20 or SLC25A29 or SLC22A4

61. Carnitine O-Acetyltransferase, EC 2.3.1.7
   L-Carnitine + 9Z-Heptadecenoyl Coenzyme A <=> Coenzyme A + Heptadecenoylcarnitine(8)  (mitochondrion)
   Genes: CRAT or CPT2

62. HMR_2655
   L-Carnitine [cytosol] + O-Octadecanoyl-R-Carnitine [mitochondrion] <=> L-Carnitine [mitochondrion] + O-Octadecanoyl-R-Carnitine [cytosol]
   Genes: SLC22A9 or SLC22A1 or SLC25A20 or SLC25A29 or SLC22A4

63. Carnitine O-Acetyltransferase, EC 2.3.1.7
   L-Carnitine + 13Z-Octadecenoyl Coenzyme A <=> Coenzyme A + L-Oleoylcarnitine  (mitochondrion)
   Genes: CRAT or CPT2

64. HMR 2661
   L-Carnitine [cytosol] + Octadecenoylcarnitine(7) [mitochondrion] <=> L-Carnitine [mitochondrion] + Octadecenoylcarnitine(7) [cytosol]
   Genes: SLC22A9 or SLC22A1 or SLC25A20 or SLC25A29 or SLC22A4

65. Carnitine O-Acetyltransferase, EC 2.3.1.7
   Coenzyme A + Octadecenoylcarnitine(7) <=> L-Carnitine + 11Z-Octadecenoyl Coenzyme A  (mitochondrion)
   Genes: CRAT or CPT2

66. HMR 2667
   L-Carnitine [mitochondrion] + Elaidic carnitine [cytosol] <=> L-Carnitine [cytosol] + Elaidic carnitine [mitochondrion]
   Genes: SLC22A9 or SLC22A1 or SLC25A20 or SLC25A29 or SLC22A4

67. HMR 2670
   L-Carnitine [cytosol] + Octadecenoylcarnitine(11) [mitochondrion] <=> L-Carnitine [mitochondrion] + Octadecenoylcarnitine(11) [cytosol]
   Genes: SLC22A9 or SLC22A1 or SLC25A20 or SLC25A29 or SLC22A4

68. Carnitine O-Acetyltransferase, EC 2.3.1.7
   L-Carnitine + 9E-Octadecenoic Acid <=> Coenzyme A + Elaidic carnitine  (mitochondrion)
   Genes: CRAT or CPT2

69. Carnitine O-Acetyltransferase, EC 2.3.1.7
   L-Carnitine + 7Z-Octadecenoyl Coenzyme A <=> Coenzyme A + Octadecenoylcarnitine(11)  (mitochondrion)
   Genes: CRAT or CPT2

70. HMR 2673
   L-Carnitine [mitochondrion] + 6Z,9Z-Octadecadienoylcarnitine [cytosol] <=> L-Carnitine [cytosol] + 6Z,9Z-Octadecadienoylcarnitine [mitochondrion]
   Genes: SLC22A9 or SLC22A1 or SLC25A20 or SLC25A29 or SLC22A4

71. HMR 2676
   L-Carnitine [cytosol] + Nonadecanoylcarnitine [mitochondrion] <=> L-Carnitine [mitochondrion] + Nonadecanoylcarnitine [cytosol]
   Genes: SLC22A9 or SLC22A1 or SLC25A20 or SLC25A29 or SLC22A4

72. Carnitine O-Acetyltransferase, EC 2.3.1.7
   Coenzyme A + Nonadecanoylcarnitine <=> L-Carnitine + Nonadecanoyl Coenzyme A  (mitochondrion)
   Genes: CRAT or CPT2

73. HMR 2679
   L-Carnitine [cytosol] + Eicosanoylcarnitine [mitochondrion] <=> L-Carnitine [mitochondrion] + Eicosanoylcarnitine [cytosol]
   Genes: SLC22A9 or SLC22A1 or SLC25A20 or SLC25A29 or SLC22A4

74. HMR 2682
   L-Carnitine [cytosol] + Eicosenoylcarnitine(7) [mitochondrion] <=> L-Carnitine [mitochondrion] + Eicosenoylcarnitine(7) [cytosol]
   Genes: SLC22A9 or SLC22A1 or SLC25A20 or SLC25A29 or SLC22A4

75. Carnitine O-Acetyltransferase, EC 2.3.1.7
   L-Carnitine + 13Z-Eicosenoyl Coenzyme A <=> Coenzyme A + Eicosenoylcarnitine(7)  (mitochondrion)
   Genes: CRAT or CPT2

76. HMR 2685
   L-Carnitine [cytosol] + Eicosenoylcarnitine(9) [mitochondrion] <=> L-Carnitine [mitochondrion] + Eicosenoylcarnitine(9) [cytosol]
   Genes: SLC22A9 or SLC22A1 or SLC25A20 or SLC25A29 or SLC22A4

77. Carnitine O-Acetyltransferase, EC 2.3.1.7
   L-Carnitine + 11Z-Eicosenoyl Coenzyme A <=> Coenzyme A + Eicosenoylcarnitine(9)  (mitochondrion)
   Genes: CRAT or CPT2

78. HMR 2688
   L-Carnitine [cytosol] + Eicosenoylcarnitine(11) [mitochondrion] <=> L-Carnitine [mitochondrion] + Eicosenoylcarnitine(11) [cytosol]
   Genes: SLC22A9 or SLC22A1 or SLC25A20 or SLC25A29 or SLC22A4

79. Carnitine O-Acetyltransferase, EC 2.3.1.7
   L-Carnitine + 9Z-Eicosenoyl Coenzyme A <=> Coenzyme A + Eicosenoylcarnitine(11)  (mitochondrion)
   Genes: CRAT or CPT2

80. HMR 2691
   L-Carnitine [mitochondrion] + 8Z,11Z-Eicosadienoylcarnitine [cytosol] <=> L-Carnitine [cytosol] + 8Z,11Z-Eicosadienoylcarnitine [mitochondrion]
   Genes: SLC22A9 or SLC22A1 or SLC25A20 or SLC25A29 or SLC22A4

81. Carnitine O-Acetyltransferase, EC 2.3.1.7
   L-Carnitine + 8Z,11Z-Eicosadienoyl Coenzyme A <=> Coenzyme A + 8Z,11Z-Eicosadienoylcarnitine  (mitochondrion)
   Genes: CRAT or CPT2

82. HMR 2695
   L-Carnitine [mitochondrion] + 5Z,8Z,11Z-Eicosatrienoylcarnitine [cytosol] <=> L-Carnitine [cytosol] + 5Z,8Z,11Z-Eicosatrienoylcarnitine [mitochondrion]
   Genes: SLC22A9 or SLC22A1 or SLC25A20 or SLC25A29 or SLC22A4

83. Carnitine O-Acetyltransferase, EC 2.3.1.7
   L-Carnitine + 5Z,8Z,11Z-Eicosatrienoyl Coenzyme A <=> Coenzyme A + 5Z,8Z,11Z-Eicosatrienoylcarnitine  (mitochondrion)
   Genes: CRAT or CPT2

84. HMR 2700
   L-Carnitine [cytosol] + Heneicosanoylcarnitine [mitochondrion] <=> L-Carnitine [mitochondrion] + Heneicosanoylcarnitine [cytosol]
   Genes: SLC22A9 or SLC22A1 or SLC25A20 or SLC25A29 or SLC22A4

85. Carnitine O-Acetyltransferase, EC 2.3.1.7
   Coenzyme A + Heneicosanoylcarnitine <=> L-Carnitine + Heneicosanoyl Coenzyme A  (mitochondrion)
   Genes: CRAT or CPT2

86. HMR 2703
   L-Carnitine [cytosol] + Docosanoylcarnitine [mitochondrion] <=> L-Carnitine [mitochondrion] + Docosanoylcarnitine [cytosol]
   Genes: SLC22A9 or SLC22A1 or SLC25A20 or SLC25A29 or SLC22A4

87. Carnitine O-Acetyltransferase, EC 2.3.1.7
   Coenzyme A + Docosanoylcarnitine <=> L-Carnitine + Docosanoyl Coenzyme A  (mitochondrion)
   Genes: CRAT or CPT2

88. HMR 2706
   L-Carnitine [cytosol] + Docosenoylcarnitine [mitochondrion] <=> L-Carnitine [mitochondrion] + Docosenoylcarnitine [cytosol]
   Genes: SLC22A9 or SLC22A1 or SLC25A20 or SLC25A29 or SLC22A4

89. Carnitine O-Acetyltransferase, EC 2.3.1.7
   L-Carnitine + Docosenoyl Coenzyme A <=> Coenzyme A + Docosenoylcarnitine  (mitochondrion)
   Genes: CRAT or CPT2

90. HMR 2709
   L-Carnitine [cytosol] + Docosenoylcarnitine(11) [mitochondrion] <=> L-Carnitine [mitochondrion] + Docosenoylcarnitine(11) [cytosol]
   Genes: SLC22A9 or SLC22A1 or SLC25A20 or SLC25A29 or SLC22A4

91. Carnitine O-Acetyltransferase, EC 2.3.1.7
   L-Carnitine + 11Z-Docosenoyl Coenzyme A <=> Coenzyme A + Docosenoylcarnitine(11)  (mitochondrion)
   Genes: CRAT or CPT2

92. HMR 2712
   L-Carnitine [cytosol] + Octadecatrienoylcarnitine [mitochondrion] <=> L-Carnitine [mitochondrion] + Octadecatrienoylcarnitine [cytosol]
   Genes: SLC22A9 or SLC22A1 or SLC25A20 or SLC25A29 or SLC22A4

93. Carnitine O-Acetyltransferase, EC 2.3.1.7
   Coenzyme A + Octadecatrienoylcarnitine <=> L-Carnitine + Alpha-Linolenoyl Coenzyme A  (mitochondrion)
   Genes: CRAT or CPT2

94. HMR 2715
   L-Carnitine [mitochondrion] + 6Z,9Z,12Z,15Z-Octadecatetraenoylcarnitine [cytosol] <=> L-Carnitine [cytosol] + 6Z,9Z,12Z,15Z-Octadecatetraenoylcarnitine [mitochondrion]
   Genes: SLC22A9 or SLC22A1 or SLC25A20 or SLC25A29 or SLC22A4

95. HMR 2718
   L-Carnitine [mitochondrion] + 8Z,11Z,14Z,17Z-Eicosatetraenoylcarnitine [cytosol] <=> L-Carnitine [cytosol] + 8Z,11Z,14Z,17Z-Eicosatetraenoylcarnitine [mitochondrion]
   Genes: SLC22A9 or SLC22A1 or SLC25A20 or SLC25A29 or SLC22A4

96. HMR 2722
   L-Carnitine [mitochondrion] + 5Z,8Z,11Z,14Z,17Z-Eicosapentaenoylcarnitine [cytosol] <=> L-Carnitine [cytosol] + 5Z,8Z,11Z,14Z,17Z-Eicosapentaenoylcarnitine [mitochondrion]
   Genes: SLC22A9 or SLC22A1 or SLC25A20 or SLC25A29 or SLC22A4

97. HMR 2727
   L-Carnitine [mitochondrion] + 7Z,10Z,13Z,16Z,19Z-Docosapentaenoylcarnitine [cytosol] <=> L-Carnitine [cytosol] + 7Z,10Z,13Z,16Z,19Z-Docosapentaenoylcarnitine [mitochondrion]
   Genes: SLC22A9 or SLC22A1 or SLC25A20 or SLC25A29 or SLC22A4

98. HMR 2731
   L-Carnitine [cytosol] + Docosahexaenoylcarnitine [mitochondrion] <=> L-Carnitine [mitochondrion] + Docosahexaenoylcarnitine [cytosol]
   Genes: SLC22A9 or SLC22A1 or SLC25A20 or SLC25A29 or SLC22A4

99. HMR 2734
   L-Carnitine [mitochondrion] + 11Z,14Z,17Z-Eicosatrienoylcarnitine [cytosol] <=> L-Carnitine [cytosol] + 11Z,14Z,17Z-Eicosatrienoylcarnitine [mitochondrion]
   Genes: SLC22A9 or SLC22A1 or SLC25A20 or SLC25A29 or SLC22A4

100. Carnitine O-Acetyltransferase, EC 2.3.1.7
   L-Carnitine + 11Z,14Z,17Z-Eicosatrienoyl Coenzyme A <=> Coenzyme A + 11Z,14Z,17Z-Eicosatrienoylcarnitine  (mitochondrion)
   Genes: CRAT or CPT2

101. HMR 2737
   L-Carnitine [mitochondrion] + 13Z,16Z,19Z-Docosatrienoylcarnitine [cytosol] <=> L-Carnitine [cytosol] + 13Z,16Z,19Z-Docosatrienoylcarnitine [mitochondrion]
   Genes: SLC22A9 or SLC22A1 or SLC25A20 or SLC25A29 or SLC22A4

102. Carnitine O-Acetyltransferase, EC 2.3.1.7
   L-Carnitine + 13Z,16Z,19Z-Docosatrienoyl Coenzyme A <=> Coenzyme A + 13Z,16Z,19Z-Docosatrienoylcarnitine  (mitochondrion)
   Genes: CRAT or CPT2

103. HMR 2740
   L-Carnitine [mitochondrion] + 10Z,13Z,16Z,19Z-Docosatetraenoylcarnitine [cytosol] <=> L-Carnitine [cytosol] + 10Z,13Z,16Z,19Z-Docosatetraenoylcarnitine [mitochondrion]
   Genes: SLC22A9 or SLC22A1 or SLC25A20 or SLC25A29 or SLC22A4

104. Carnitine O-Acetyltransferase, EC 2.3.1.7
   L-Carnitine + 10Z,13Z,16Z,19Z-Docosatetraenoyl Coenzyme A <=> Coenzyme A + 10Z,13Z,16Z,19Z-Docosatetraenoylcarnitine  (mitochondrion)
   Genes: CRAT or CPT2

105. HMR_2744
   L-Carnitine [cytosol] + Linoleyl Carnitine [mitochondrion] <=> L-Carnitine [mitochondrion] + Linoleyl Carnitine [cytosol]
   Genes: SLC22A9 or SLC22A1 or SLC25A20 or SLC25A29 or SLC22A4

106. HMR_2748
   L-Carnitine [cytosol] + Gamma-Linolenoylcarnitine [mitochondrion] <=> L-Carnitine [mitochondrion] + Gamma-Linolenoylcarnitine [cytosol]
   Genes: SLC22A9 or SLC22A1 or SLC25A20 or SLC25A29 or SLC22A4

107. HMR 2753
   L-Carnitine [cytosol] + 8Z,11Z,14Z-Eicosatrienoylcarnitine [mitochondrion] <=> L-Carnitine [mitochondrion] + 8Z,11Z,14Z-Eicosatrienoylcarnitine [cytosol]
   Genes: SLC22A9 or SLC22A1 or SLC25A20 or SLC25A29 or SLC22A4

108. HMR 2760
   L-Carnitine [cytosol] + Ocosatetraenoylcarnitine [mitochondrion] <=> Ocosatetraenoylcarnitine [cytosol] + L-Carnitine [mitochondrion]
   Genes: SLC22A9 or SLC22A1 or SLC25A20 or SLC25A29 or SLC22A4

109. HMR 2764
   L-Carnitine [mitochondrion] + 4Z,7Z,10Z,13Z,16Z-Docosapentaenoylcarnitine [cytosol] <=> L-Carnitine [cytosol] + 4Z,7Z,10Z,13Z,16Z-Docosapentaenoylcarnitine [mitochondrion]
   Genes: SLC22A9 or SLC22A1 or SLC25A20 or SLC25A29 or SLC22A4

110. HMR 2769
   L-Carnitine [cytosol] + 11Z,14Z-Eicosadienoylcarnitine [mitochondrion] <=> L-Carnitine [mitochondrion] + 11Z,14Z-Eicosadienoylcarnitine [cytosol]
   Genes: SLC22A9 or SLC22A1 or SLC25A20 or SLC25A29 or SLC22A4

111. Carnitine O-Acetyltransferase, EC 2.3.1.7
   L-Carnitine + (11Z,14Z)-Icosadienoyl Coenzyme A <=> Coenzyme A + 11Z,14Z-Eicosadienoylcarnitine  (mitochondrion)
   Genes: CRAT or CPT2

112. HMR 2772
   L-Carnitine [mitochondrion] + 13Z,16Z-Docosadienoylcarnitine [cytosol] <=> L-Carnitine [cytosol] + 13Z,16Z-Docosadienoylcarnitine [mitochondrion]
   Genes: SLC22A9 or SLC22A1 or SLC25A20 or SLC25A29 or SLC22A4

113. Carnitine O-Acetyltransferase, EC 2.3.1.7
   L-Carnitine + 13Z,16Z-Docosadienoyl Coenzyme A <=> Proton + Coenzyme A + 13Z,16Z-Docosadienoylcarnitine  (mitochondrion)
   Genes: CRAT or CPT2

114. HMR 2775
   L-Carnitine [mitochondrion] + 10Z,13Z,16Z-Docosatrienoylcarnitine [cytosol] <=> L-Carnitine [cytosol] + 10Z,13Z,16Z-Docosatrienoylcarnitine [mitochondrion]
   Genes: SLC22A9 or SLC22A1 or SLC25A20 or SLC25A29 or SLC22A4

115. Carnitine O-Acetyltransferase, EC 2.3.1.7
   L-Carnitine + 10Z,13Z,16Z-Docosatrienoyl Coenzyme A <=> Coenzyme A + 10Z,13Z,16Z-Docosatrienoylcarnitine  (mitochondrion)
   Genes: CRAT or CPT2

116. HMR 3520
   L-Carnitine [mitochondrion] + 4,8-Dimethylnonanoyl Carnitine [cytosol] <=> L-Carnitine [cytosol] + 4,8-Dimethylnonanoyl Carnitine [mitochondrion]

117. HMR 8418
   L-Carnitine [mitochondrion] + 2,6 Dimethylheptanoyl Carnitine [cytosol] <=> L-Carnitine [cytosol] + 2,6 Dimethylheptanoyl Carnitine [mitochondrion]

118. Acetate Mitochondrial Transport via Proton Symport
   Proton [cytosol] + Acetate [cytosol] <=> Proton [mitochondrion] + Acetate [mitochondrion]
   Evidence: PMID 10198029, 15755952

119. Adenosine Faciliated Transport in Mitochondria
   Adenosine [cytosol] <=> Adenosine [mitochondrion]
   Genes: SLC29A1
   Evidence: PMID 10722669, 12838422, 14607828

120. Aldosterone Intracellular Transport
   Aldosterone [cytosol] <=> Aldosterone [mitochondrion]
   Note: specific mechanism not known NJ

121. S-Adenosyl-L-Methionine Reversible Transport, Mitochondrial
   S-Adenosyl-L-Methionine [cytosol] + S-Adenosyl-L-Homocysteine [mitochondrion] <=> S-Adenosyl-L-Homocysteine [cytosol] + S-Adenosyl-L-Methionine [mitochondrion]
   Genes: SLC25A26 or SLC25A26 or SLC25A26
   Evidence: PMID 14674884
   Note: Added by RS/TV (6/17/05)

122. Diffusion of S-Adenosyl-L-Homocysteine
   S-Adenosyl-L-Homocysteine [mitochondrion] <=> S-Adenosyl-L-Homocysteine [cytosol]
   Evidence: PMID 8283303

123. Diffusion of S-Adenosyl-L-Methionine
   S-Adenosyl-L-Methionine [cytosol] <=> S-Adenosyl-L-Methionine [mitochondrion]

124. L-Asparagine Transport, Mitochondrial
   L-Asparagine [cytosol] => L-Asparagine [mitochondrion]

125. ADP/ATP Transporter, Mitochondrial, EC 3.6.3.14
   Adenosine Diphosphate [cytosol] + Adenosine Triphosphate [mitochondrion] => Adenosine Triphosphate [cytosol] + Adenosine Diphosphate [mitochondrion]
   Genes: SLC25A4 or SLC25A6 or SLC25A5
   Evidence: PMID 14598172

126. Beta-Alanine Reversible Mitochondrial Transport (Diffusion)
   Beta-Alanine [cytosol] <=> Beta-Alanine [mitochondrion]
   Evidence: PMID 15304357

127. (R)-3-Hydroxybutanoate Mitochondrial Transport via H+ Symport
   Proton [cytosol] + (R)-3-Hydroxybutyrate [cytosol] <=> Proton [mitochondrion] + (R)-3-Hydroxybutyrate [mitochondrion]
   Evidence: PMID 3427918

128. Biotin Reversible Transport via Proton Symport, Mitochondria
   Proton [cytosol] + Biotin [cytosol] <=> Proton [mitochondrion] + Biotin [mitochondrion]
   Genes: SLC16A1
   Evidence: PMID 12949353, 15121743, 16011464

129. Butyrate Mitochondrial Transport via Proton Symport, Reversible
   Proton [cytosol] + Butyrate [cytosol] <=> Proton [mitochondrion] + Butyrate [mitochondrion]
   Genes: SLC16A1

130. Cob(II)Alamine Transport, Mitochondrial
   Cob(Ii)Alamin [cytosol] => Cob(Ii)Alamin [mitochondrion]
   Genes: MMAA
   Evidence: PMID 12438653, 14633777, 6313022

131. Calcitroic Acid Transport from Mitochondria
   Calcitroic Acid (D3) [mitochondrion] => Calcitroic Acid (D3) [cytosol]

132. Intracellular Transport
   Cytidine-5'-Diphosphate-Diacylglycerol [cytosol] <=> Cytidine-5'-Diphosphate-Diacylglycerol [mitochondrion]
   Note: unknown mechanism, presumed diffusion NJ

133. Choline Transport via Diffusion (Cytosol to Mitochondria)
   Choline [cytosol] <=> Choline [mitochondrion]
   Evidence: PMID 10984

134. Cholesterol Intracellular Transport
   Cholesterol [lysosome] <=> Cholesterol [mitochondrion]
   Genes: STARD3
   Evidence: PMID 12070139, 12370263, 12770731
   Note: specific mechanism not known, proton dependence for trans-mit transport has been suggested, however directionality and stoichiometry has not yet been elucidated. see PMID: 12770731 and others NJ. NS: transport from lysozyme to mitochondria?

135. Cholesterol Intracellular Transport
   Cholesterol [endoplasmic reticulum] <=> Cholesterol [mitochondrion]
   Evidence: PMID 12370263, 12770731
   Note: specific mechanism not known, proton dependence for trans-mit transport has been suggested, however directionality and stoichiometry has not yet been elucidated. see PMID: 12770731 and others NJ

136. Cholesterol Intracellular Transport
   Cholesterol [cytosol] <=> Cholesterol [mitochondrion]
   Evidence: PMID 12370263, 12770731
   Note: specific mechanism not known, proton dependence for trans-mit transport has been suggested, however directionality and stoichiometry has not yet been elucidated. see PMID: 12770731 and others NJ

137. CO2 Transport (Diffusion), Mitochondrial
   Carbon Dioxide [cytosol] <=> Carbon Dioxide [mitochondrion]
   Evidence: PMID 3081508

138. Transport of Coenzyme A
   Coenzyme A [cytosol] <=> Coenzyme A [mitochondrion]
   Genes: SLC25A16
   Evidence: PMID 14598172
   Note: TV May not a "real" transporter, use in heart mitochondria model only

139. Cortisol Intracellular Transport
   Cortisol [cytosol] <=> Cortisol [mitochondrion]
   Note: unknown mechanism NJ

140. Corticosterone Intracellular Transport
   Corticosterone [cytosol] <=> Corticosterone [mitochondrion]
   Note: unknown mechanism NJ

141. Transport of Cyanide via Diffusion, Mitochondrial
   Hydrogen Cyanide [cytosol] <=> Hydrogen Cyanide [mitochondrion]
   Note: assumed to be readily diffusible  MM

142. Cytidine Faciliated Transport in Mitochondria
   Cytidine [cytosol] <=> Cytidine [mitochondrion]
   Genes: SLC29A1
   Evidence: PMID 10722669, 12838422, 14607828

143. Lipid, Flip-Flop Intracellular Transport
   All Trans Decaprenyl Diphosphate [cytosol] <=> All Trans Decaprenyl Diphosphate [mitochondrion]
   Evidence: PMID 12840657
   Note: ubiquinone precursor, transport by "diffusion" -> actually beleived to be flip-flop mechanism (PMID: 12840657). NJ

144. Deoyguanosine Transport in Mitochondria
   Deoxyguanosine [cytosol] <=> Deoxyguanosine [mitochondrion]
   Evidence: PMID 3696164

145. Dihydrofolate Reversible Mitochondrial Transport
   7,8-Dihydrofolate [cytosol] <=> 7,8-Dihydrofolate [mitochondrion]
   Evidence: PMID 11375437

146. D-Lactate Transport, Mitochondrial
   Proton [cytosol] + (R)-Lactate [cytosol] <=> Proton [mitochondrion] + (R)-Lactate [mitochondrion]
   Genes: SLC16A1

147. Transport of Dimethylglycine via Diffusion, Mitochondrial
   N,N-Dimethylglycine [cytosol] <=> N,N-Dimethylglycine [mitochondrion]

148. Transport of dATP via ADP Antiport
   Adenosine Diphosphate [mitochondrion] + Deoxyadenosine Triphosphate [cytosol] => Adenosine Diphosphate [cytosol] + Deoxyadenosine Triphosphate [mitochondrion]
   Genes: SLC25A19
   Evidence: PMID 11226231

149. Transport of dATP via ATP Antiport
   Adenosine Triphosphate [mitochondrion] + Deoxyadenosine Triphosphate [cytosol] => Adenosine Triphosphate [cytosol] + Deoxyadenosine Triphosphate [mitochondrion]
   Genes: SLC25A19
   Evidence: PMID 11226231

150. Transport of dUTP via ADP Antiport
   Adenosine Diphosphate [mitochondrion] + Deoxyuridine-5'-Triphosphate [cytosol] => Adenosine Diphosphate [cytosol] + Deoxyuridine-5'-Triphosphate [mitochondrion]
   Genes: SLC25A19
   Evidence: PMID 11226231

151. Transport of dUTP via ATP Antiport
   Adenosine Triphosphate [mitochondrion] + Deoxyuridine-5'-Triphosphate [cytosol] => Adenosine Triphosphate [cytosol] + Deoxyuridine-5'-Triphosphate [mitochondrion]
   Genes: SLC25A19
   Evidence: PMID 11226231

152. Transport of dTTP via ATP Antiport
   Adenosine Triphosphate [mitochondrion] + Deoxythymidine-5'-Triphosphate [cytosol] => Adenosine Triphosphate [cytosol] + Deoxythymidine-5'-Triphosphate [mitochondrion]
   Genes: SLC25A19
   Evidence: PMID 11226231

153. Transport of dTTP via ADP Antiport
   Adenosine Diphosphate [mitochondrion] + Deoxythymidine-5'-Triphosphate [cytosol] => Adenosine Diphosphate [cytosol] + Deoxythymidine-5'-Triphosphate [mitochondrion]
   Genes: SLC25A19
   Evidence: PMID 11226231

154. Transport of dCTP via ADP Antiport
   Adenosine Diphosphate [mitochondrion] + Deoxycytidine-5'-Triphosphate [cytosol] => Adenosine Diphosphate [cytosol] + Deoxycytidine-5'-Triphosphate [mitochondrion]
   Genes: SLC25A19
   Evidence: PMID 11226231

155. Transport of dCTP via ATP Antiport
   Adenosine Triphosphate [mitochondrion] + Deoxycytidine-5'-Triphosphate [cytosol] => Adenosine Triphosphate [cytosol] + Deoxycytidine-5'-Triphosphate [mitochondrion]
   Genes: SLC25A19
   Evidence: PMID 11226231

156. Transport of dGTP via ATP Antiport
   Adenosine Triphosphate [mitochondrion] + Deoxyguanosine-5'-Triphosphate [cytosol] => Adenosine Triphosphate [cytosol] + Deoxyguanosine-5'-Triphosphate [mitochondrion]
   Genes: SLC25A19
   Evidence: PMID 11226231

157. Transport of dGTP via ADP Antiport
   Adenosine Diphosphate [mitochondrion] + Deoxyguanosine-5'-Triphosphate [cytosol] => Adenosine Diphosphate [cytosol] + Deoxyguanosine-5'-Triphosphate [mitochondrion]
   Genes: SLC25A19
   Evidence: PMID 11226231

158. Formaldehyde Transport via Diffusion, Mitochondrial
   Formaldehyde [mitochondrion] <=> Formaldehyde [cytosol]

159. Transport of Iron (Fe2+), Mitochondrial
   Proton [cytosol] + Iron (Fe2+) [cytosol] => Proton [mitochondrion] + Iron (Fe2+) [mitochondrion]
   Evidence: PMID 10383398, 12755454
   Note: TDV Lange H, 1999.

160. Transport of Formate, Mitochondrial
   Formate [mitochondrion] <=> Formate [cytosol]

161. Fumarate:Sulfite Antiport, Mitochondrial
   Sulfite [mitochondrion] + Fumarate [cytosol] <=> Sulfite [cytosol] + Fumarate [mitochondrion]
   Genes: SLC25A10
   Evidence: PMID 14598172, 4441366

162. Fumarate:Sulfate Antiport, Mitochondrial
   Fumarate [cytosol] + Sulfate [mitochondrion] <=> Fumarate [mitochondrion] + Sulfate [cytosol]
   Genes: SLC25A10
   Evidence: PMID 14598172, 4441366

163. Fumarate Transport, Mitochondrial
   Orthophosphate [mitochondrion] + Fumarate [cytosol] <=> Orthophosphate [cytosol] + Fumarate [mitochondrion]
   Genes: SLC25A10
   Evidence: PMID 14598172, 3587497

164. Fumarate:Thiosulfate Antiport, Mitochondrial
   Fumarate [cytosol] + Thiosulfate [mitochondrion] <=> Fumarate [mitochondrion] + Thiosulfate [cytosol]
   Genes: SLC25A10
   Evidence: PMID 14598172, 4441366

165. Mitochondrial Carrier (Mc) Tcdb:2.A.29.2.2
   Fumarate [cytosol] + Succinate [mitochondrion] <=> Succinate [cytosol] + Fumarate [mitochondrion]
   Genes: SLC25A10
   Evidence: PMID 10585886, 14598172, 17173541, 18406340, 4424886, 4441366, 5099217, 8329439

166. Mitochondrial Carrier (Mc) Tcdb:2.A.29.2.2
   Fumarate [cytosol] + (S)-Malate [mitochondrion] <=> (S)-Malate [cytosol] + Fumarate [mitochondrion]
   Genes: SLC25A10
   Evidence: PMID 10585886, 14598172, 17173541, 18406340, 4424886, 4441366, 5099217, 8329439

167. Alpha-Ketoglutarate/Malate Transporter
   2-Oxoglutarate [mitochondrion] + (S)-Malate [cytosol] <=> 2-Oxoglutarate [cytosol] + (S)-Malate [mitochondrion]
   Genes: SLC25A11 or SLC25A10
   Evidence: PMID 14598172

168. Mitochondrial Carrier (Mc) Tcdb:2.A.29.2.2
   2-Oxoglutarate [cytosol] + Succinate [mitochondrion] <=> 2-Oxoglutarate [mitochondrion] + Succinate [cytosol]
   Genes: SLC25A10
   Evidence: PMID 10585886, 14598172, 17173541, 18406340, 4424886, 4441366, 5099217, 8329439

169. Mitochondrial Carrier (Mc) Tcdb:2.A.29.7.2
   2-Oxoglutarate [cytosol] + Citrate [mitochondrion] <=> 2-Oxoglutarate [mitochondrion] + Citrate [cytosol]
   Genes: SLC25A1
   Evidence: PMID 14598172, 16919238, 17173541, 18406340, 8132483

170. Mitochondrial Carrier (Mc) Tcdb:2.A.29.7.2
   2-Oxoglutarate [cytosol] + Cis-Aconitate [mitochondrion] <=> 2-Oxoglutarate [mitochondrion] + Cis-Aconitate [cytosol]
   Genes: SLC25A1
   Evidence: PMID 14598172, 16919238, 17173541, 18406340, 8132483

171. Mitochondrial Carrier (Mc) Tcdb:2.A.29.7.2
   Citrate [mitochondrion] + Cis-Aconitate [cytosol] <=> Citrate [cytosol] + Cis-Aconitate [mitochondrion]
   Genes: SLC25A1
   Evidence: PMID 14598172

172. Mitochondrial Carrier (Mc) Tcdb:2.A.29.7.2
   Isocitric Acid [mitochondrion] + Cis-Aconitate [cytosol] <=> Isocitric Acid [cytosol] + Cis-Aconitate [mitochondrion]
   Genes: SLC25A1
   Evidence: PMID 14598172

173. Mitochondrial Carrier (Mc) Tcdb:2.A.29.7.2
   Succinate [cytosol] + Cis-Aconitate [mitochondrion] <=> Succinate [mitochondrion] + Cis-Aconitate [cytosol]
   Genes: SLC25A1
   Evidence: PMID 14598172, 16919238, 17173541, 18406340, 8132483

174. Mitochondrial Carrier (Mc) Tcdb:2.A.29.7.2
   (S)-Malate [cytosol] + Cis-Aconitate [mitochondrion] <=> (S)-Malate [mitochondrion] + Cis-Aconitate [cytosol]
   Genes: SLC25A1
   Evidence: PMID 14598172, 16919238, 17173541, 18406340, 8132483

175. Mitochondrial Carrier (Mc) Tcdb:2.A.29.7.2
   Oxalate [cytosol] + Cis-Aconitate [mitochondrion] <=> Cis-Aconitate [cytosol] + Oxalate [mitochondrion]
   Genes: SLC25A1
   Evidence: PMID 14598172, 16919238, 17173541, 18406340, 8132483

176. Mitochondrial Carrier (Mc) Tcdb:2.A.29.7.2
   Proton [cytosol] + 2-Oxoglutarate [mitochondrion] + Cis-Aconitate [cytosol] => Proton [mitochondrion] + 2-Oxoglutarate [cytosol] + Cis-Aconitate [mitochondrion]
   Genes: SLC25A1
   Evidence: PMID 14598172

177. Mitochondrial Carrier (Mc) Tcdb:2.A.29.7.2
   Phosphoenolpyruvate [cytosol] + Cis-Aconitate [mitochondrion] => Phosphoenolpyruvate [mitochondrion] + Cis-Aconitate [cytosol]
   Genes: SLC25A1
   Evidence: PMID 14598172